Fatty acid synthesis in Streptococcus pneumoniae 2090008
Subsystem of AGORA2 Streptococcus pneumoniae 2090008, a genome-scale metabolic model of Streptococcus pneumoniae 2090008, version 2.01. It holds 92 reactions and 2 genes.

1. 10-methyl-undecanoyl-ACPmalonyl-[acyl-carrier-protein] C-acyltransferase (decarboxylating) (3OAS10M11), EC 2.3.1.41
   10-methyl-undecanoyl-ACP + H+ + Malonyl-[acyl-carrier protein] → 12-methyl-3-oxo-tridecanoyl-ACP + acyl carrier protein + CO2  (cytosol)
   Genes: unknown gene and AMCSP20_RS05840
   MetaNetX MNXR47572

2. 12-methyl-3-oxo-tridecanoyl-ACPNADP+ oxidoreductase (3OAR12M13), EC 1.1.1.100
   12-methyl-3-oxo-tridecanoyl-ACP + H+ + NADPH ⇌ 12-methyl-3-hydroxy-tridecanoyl-ACP + NADP+  (cytosol)
   Genes: AMCSP20_RS05860
   MetaNetX MNXR27700

3. 12-methyl-tridecanoyl-ACPmalonyl-[acyl-carrier-protein] C-acyltransferase (decarboxylating) (3OAS12M13), EC 2.3.1.41
   12-methyl-tridecanoyl-ACP + H+ + Malonyl-[acyl-carrier protein] → 14-methyl-3-oxo-pentadecanoyl-ACP + acyl carrier protein + CO2  (cytosol)
   Genes: AMCSP20_RS05840 and unknown gene
   MetaNetX MNXR47573

4. 14-methyl-3-oxo-pentadecanoyl-ACPNADP+ oxidoreductase (3OAR14M15), EC 1.1.1.100
   14-methyl-3-oxo-pentadecanoyl-ACP + H+ + NADPH ⇌ 14-methyl-3-hydroxy-pentadecanoyl-ACP + NADP+  (cytosol)
   Genes: AMCSP20_RS05860
   MetaNetX MNXR27704

5. 2-methylpropionyl-ACPmalonyl-[acyl-carrier-protein] C-acyltransferase (decarboxylating) (3OAS2M3), EC 2.3.1.41
   2-methylpropionyl-ACP,isobutyryl-ACP + H+ + Malonyl-[acyl-carrier protein] → 4-methyl-3-oxo-pentanoyl-ACP + acyl carrier protein + CO2  (cytosol)
   Genes: unknown gene and AMCSP20_RS05840
   MetaNetX MNXR47568

6. 4-methyl-3-oxo-pentanoyl-ACPNADP+ oxidoreductase (3OAR4M5), EC 1.1.1.100
   4-methyl-3-oxo-pentanoyl-ACP + H+ + NADPH ⇌ 4-methyl-3-hydroxy-pentanoyl-ACP + NADP+  (cytosol)
   Genes: AMCSP20_RS05860
   MetaNetX MNXR27684

7. 3-methylbutanoyl-ACPmalonyl-[acyl-carrier-protein] C-acyltransferase (decarboxylating) (3OAS3M4), EC 2.3.1.41
   3-methylbutanoyl-ACP,isovaleryl-ACP + H+ + Malonyl-[acyl-carrier protein] → 5-methyl-3-oxo-hexanoyl-ACP + acyl carrier protein + CO2  (cytosol)
   Genes: unknown gene and AMCSP20_RS05840
   MetaNetX MNXR47561

8. 5-methyl-3-oxo-hexanoyl-ACPNADP+ oxidoreductase (3OAR5M6), EC 1.1.1.100
   5-methyl-3-oxo-hexanoyl-ACP + H+ + NADPH ⇌ 5-methyl-3-hydroxy-hexanoyl-ACP + NADP+  (cytosol)
   Genes: AMCSP20_RS05860
   MetaNetX MNXR27659

9. 5-methyl-3-hydroxy-hexanoyl-ACP hydro-lyase (3HAD5M6), EC 4.2.1.59
   5-methyl-3-hydroxy-hexanoyl-ACP → 5-methyl-trans-hex-2-enoyl-ACP + H2O  (cytosol)
   MetaNetX MNXR27660

10. 5mthex2eACP[c][e]:nad[c]P+ oxidoreductase (A-specific) (EAR5M6), EC 1.3.1.10
   5-methyl-trans-hex-2-enoyl-ACP + H+ + NADPH → 5-methyl-hexanoyl-ACP + NADP+  (cytosol)
   MetaNetX MNXR27661

11. 5-methyl-hexanoyl-ACPmalonyl-[acyl-carrier-protein] C-acyltransferase (decarboxylating) (3OAS5M6), EC 2.3.1.41
   5-methyl-hexanoyl-ACP + H+ + Malonyl-[acyl-carrier protein] → 7-methyl-3-oxo-octanoyl-ACP + acyl carrier protein + CO2  (cytosol)
   Genes: AMCSP20_RS05840 and unknown gene
   MetaNetX MNXR47562

12. 7-methyl-3-oxo-octanoyl-ACPNADP+ oxidoreductase (3OAR7M8), EC 1.1.1.100
   7-methyl-3-oxo-octanoyl-ACP + H+ + NADPH ⇌ 7-methyl-3-hydroxy-octanoyl-ACP + NADP+  (cytosol)
   Genes: AMCSP20_RS05860
   MetaNetX MNXR27663

13. 7-methyl-3-hydroxy-octanoyl-ACP hydro-lyase (3HAD7M8), EC 4.2.1.59
   7-methyl-3-hydroxy-octanoyl-ACP → 7-methyl-trans-oct-2-enoyl-ACP + H2O  (cytosol)
   MetaNetX MNXR27664

14. 7mtoct2eACP[c][e]:nad[c]P+ oxidoreductase (A-specific) (EAR7M8), EC 1.3.1.10
   7-methyl-trans-oct-2-enoyl-ACP + H+ + NADPH → 7-methyl-octanoyl-ACP + NADP+  (cytosol)
   MetaNetX MNXR27665

15. 7-methyl-octanoyl-ACPmalonyl-[acyl-carrier-protein] C-acyltransferase (decarboxylating) (3OAS7M8), EC 2.3.1.41
   7-methyl-octanoyl-ACP + H+ + Malonyl-[acyl-carrier protein] → 9-methyl-3-oxo-decanoyl-ACP + acyl carrier protein + CO2  (cytosol)
   Genes: AMCSP20_RS05840 and unknown gene
   MetaNetX MNXR47563

16. 9-methyl-3-oxo-decanoyl-ACPNADP+ oxidoreductase (3OAR9M10), EC 1.1.1.100
   9-methyl-3-oxo-decanoyl-ACP + H+ + NADPH ⇌ 9-methyl-3-hydroxy-decanoyl-ACP + NADP+  (cytosol)
   Genes: AMCSP20_RS05860
   MetaNetX MNXR27667

17. 9-methyl-3-hydroxy-decanoyl-ACP hydro-lyase (3HAD9M10), EC 4.2.1.59
   9-methyl-3-hydroxy-decanoyl-ACP → 9-methyl-trans-dec-2-enoyl-ACP + H2O  (cytosol)
   MetaNetX MNXR27668

18. 9mtdec2eACP[c][e]:nad[c]P+ oxidoreductase (A-specific (EAR9M10), EC 1.3.1.10
   9-methyl-trans-dec-2-enoyl-ACP + H+ + NADPH → 9-methyl-decanoyl-ACP + NADP+  (cytosol)
   MetaNetX MNXR27669

19. 9-methyl-decanoyl-ACPmalonyl-[acyl-carrier-protein] C-acyltransferase (decarboxylating) (3OAS9M10), EC 2.3.1.41
   9-methyl-decanoyl-ACP + H+ + Malonyl-[acyl-carrier protein] → 11-methyl-3-oxo-dodecanoyl-ACP + acyl carrier protein + CO2  (cytosol)
   Genes: unknown gene and AMCSP20_RS05840
   MetaNetX MNXR47564

20. 11-methyl-3-oxo-dodecanoyl-ACPNADP+ oxidoreductase (3OAR11M12), EC 1.1.1.100
   11-methyl-3-oxo-dodecanoyl-ACP + H+ + NADPH ⇌ 11-methyl-3-hydroxy-dodecanoyl-ACP + NADP+  (cytosol)
   Genes: AMCSP20_RS05860
   MetaNetX MNXR27671

21. 11-methyl-3-hydroxy-dodecanoyl-ACP hydro-lyase (3HAD11M12), EC 4.2.1.59
   11-methyl-3-hydroxy-dodecanoyl-ACP → 11-methyl-trans-dodec-2-enoyl-ACP + H2O  (cytosol)
   MetaNetX MNXR27672

22. 11mtddec2eACP[c][e]:nad[c]P+ oxidoreductase (A-specific) (EAR11M12), EC 1.3.1.10
   11-methyl-trans-dodec-2-enoyl-ACP + H+ + NADPH → 11-methyl-dodecanoyl-ACP + NADP+  (cytosol)
   MetaNetX MNXR27673

23. 11-methyl-dodecanoyl-ACPmalonyl-[acyl-carrier-protein] C-acyltransferase (decarboxylating) (3OAS11M12), EC 2.3.1.41
   11-methyl-dodecanoyl-ACP + H+ + Malonyl-[acyl-carrier protein] → 13-methyl-3-oxo-tetra-decanoyl-ACP + acyl carrier protein + CO2  (cytosol)
   Genes: unknown gene and AMCSP20_RS05840
   MetaNetX MNXR47565

24. 13-methyl-3-oxo-tetra-decanoyl-ACPNADP+ oxidoreductase (3OAR13M14), EC 1.1.1.100
   13-methyl-3-oxo-tetra-decanoyl-ACP + H+ + NADPH ⇌ 13-methyl-3-hydroxy-tetra-decanoyl-ACP + NADP+  (cytosol)
   Genes: AMCSP20_RS05860
   MetaNetX MNXR27675

25. 13-methyl-3-hydroxy-tetra-decanoyl-ACP hydro-lyase (3HAD13M14), EC 4.2.1.59
   13-methyl-3-hydroxy-tetra-decanoyl-ACP → 13-methyl-trans-tetra-dec-2-enoyl-ACP + H2O  (cytosol)
   MetaNetX MNXR27676

26. 13mtmrs2eACP[c][e]:nad[c]P+ oxidoreductase (A-specific) (EAR13M14), EC 1.3.1.10
   13-methyl-trans-tetra-dec-2-enoyl-ACP + H+ + NADPH → 13-methyl-tetra-decanoyl-ACP + NADP+  (cytosol)
   MetaNetX MNXR27677

27. 13-methyl-tetra-decanoyl-ACPmalonyl-[acyl-carrier-protein] C-acyltransferase (decarboxylating) (3OAS13M14), EC 2.3.1.41
   13-methyl-tetra-decanoyl-ACP + H+ + Malonyl-[acyl-carrier protein] → 15-methyl-3-oxo-hexa-decanoyl-ACP + acyl carrier protein + CO2  (cytosol)
   Genes: unknown gene and AMCSP20_RS05840
   MetaNetX MNXR47566

28. 15-methyl-3-oxo-hexa-decanoyl-ACPNADP+ oxidoreductase (3OAR15M16), EC 1.1.1.100
   15-methyl-3-oxo-hexa-decanoyl-ACP + H+ + NADPH ⇌ 15-methyl-3-hydroxy-hexa-decanoyl-ACP + NADP+  (cytosol)
   Genes: AMCSP20_RS05860
   MetaNetX MNXR27679

29. 15-methyl-3-hydroxy-hexa-decanoyl-ACP hydro-lyase (3HAD15M16), EC 4.2.1.59
   15-methyl-3-hydroxy-hexa-decanoyl-ACP → 15-methyl-trans-hexa-dec-2-enoyl-ACP + H2O  (cytosol)
   MetaNetX MNXR27680

30. 15mtpalm2eACP[c][e]:nad[c]P+ oxidoreductase (A-specific) (EAR15M16), EC 1.3.1.10
   15-methyl-trans-hexa-dec-2-enoyl-ACP + H+ + NADPH → 15-methyl-hexa-decanoyl-ACP + NADP+  (cytosol)
   MetaNetX MNXR27681

31. 4-methyl-3-oxo-hexanoyl-ACPmalonyl-[acyl-carrier-protein] C-acyltransferase (decarboxylating) (3OAS4M3O6), EC 2.3.1.41
   2-methylbutanoyl-ACP,2-methylbutyryl-ACP + H+ + Malonyl-[acyl-carrier protein] → 4-methyl-3-oxo-hexanoyl-ACP + acyl carrier protein + CO2  (cytosol)
   Genes: unknown gene and AMCSP20_RS05840
   MetaNetX MNXR47554

32. 4-methyl-3-oxo-hexanoyl-ACPNADP+ oxidoreductase (3OAR4M6), EC 1.1.1.100
   4-methyl-3-oxo-hexanoyl-ACP + H+ + NADPH ⇌ 4-methyl-3-hydroxy-hexanoyl-ACP + NADP+  (cytosol)
   Genes: AMCSP20_RS05860
   MetaNetX MNXR27634

33. 4-methyl-3-hydroxy-hexanoyl-ACP hydro-lyase (3HAD4M6), EC 4.2.1.59
   4-methyl-3-hydroxy-hexanoyl-ACP → 4-methyl-trans-hex-2-enoyl-ACP + H2O  (cytosol)
   MetaNetX MNXR27635

34. 4mthex2eACP[c][e]:nad[c]P+ oxidoreductase (A-specific) (EAR4M6), EC 1.3.1.10
   4-methyl-trans-hex-2-enoyl-ACP + H+ + NADPH → 4-methyl-hexanoyl-ACP + NADP+  (cytosol)
   MetaNetX MNXR27636

35. 4-methyl-hexanoyl-ACPmalonyl-[acyl-carrier-protein] C-acyltransferase (decarboxylating) (3OAS4M6), EC 2.3.1.41
   4-methyl-hexanoyl-ACP + H+ + Malonyl-[acyl-carrier protein] → 6-methyl-3-oxo-octanoyl-ACP + acyl carrier protein + CO2  (cytosol)
   Genes: unknown gene and AMCSP20_RS05840
   MetaNetX MNXR47555

36. 6-methyl-3-oxo-octanoyl-ACPNADP+ oxidoreductase (3OAR6M8), EC 1.1.1.100
   6-methyl-3-oxo-octanoyl-ACP + H+ + NADPH ⇌ 6-methyl-3-hydroxy-octanoyl-ACP + NADP+  (cytosol)
   Genes: AMCSP20_RS05860
   MetaNetX MNXR27638

37. 6-methyl-3-hydroxy-octanoyl-ACP hydro-lyase (3HAD6M8), EC 4.2.1.59
   6-methyl-3-hydroxy-octanoyl-ACP → 6-methyl-trans-oct-2-enoyl-ACP + H2O  (cytosol)
   MetaNetX MNXR27639

38. 6mtoct2eACP[c][e]:nad[c]P+ oxidoreductase (A-specific) (EAR6M8), EC 1.3.1.10
   6-methyl-trans-oct-2-enoyl-ACP + H+ + NADPH → 6-methyl-octanoyl-ACP + NADP+  (cytosol)
   MetaNetX MNXR27640

39. 6-methyl-octanoyl-ACPmalonyl-[acyl-carrier-protein] C-acyltransferase (decarboxylating) (3OAS6M8), EC 2.3.1.41
   6-methyl-octanoyl-ACP + H+ + Malonyl-[acyl-carrier protein] → 8-methyl-3-oxo-decanoyl-ACP + acyl carrier protein + CO2  (cytosol)
   Genes: AMCSP20_RS05840 and unknown gene
   MetaNetX MNXR47556

40. 8-methyl-3-oxo-decanoyl-ACPNADP+ oxidoreductase (3OAR8M10), EC 1.1.1.100
   8-methyl-3-oxo-decanoyl-ACP + H+ + NADPH ⇌ 8-methyl-3-hydroxy-decanoyl-ACP + NADP+  (cytosol)
   Genes: AMCSP20_RS05860
   MetaNetX MNXR27642

41. 8-methyl-3-hydroxy-decanoyl-ACP hydro-lyase (3HAD8M10), EC 4.2.1.59
   8-methyl-3-hydroxy-decanoyl-ACP → 8-methyl-trans-dec-2-enoyl-ACP + H2O  (cytosol)
   MetaNetX MNXR27643

42. 8mtdec2eACP[c][e]:nad[c]P+ oxidoreductase (A-specific) (EAR8M10), EC 1.3.1.10
   8-methyl-trans-dec-2-enoyl-ACP + H+ + NADPH → 8-methyl-decanoyl-ACP + NADP+  (cytosol)
   MetaNetX MNXR27644

43. 8-methyl-decanoyl-ACPmalonyl-[acyl-carrier-protein] C-acyltransferase (decarboxylating) (3OAS8M10), EC 2.3.1.41
   8-methyl-decanoyl-ACP + H+ + Malonyl-[acyl-carrier protein] → 10-methyl-3-oxo-dodecanoyl-ACP + acyl carrier protein + CO2  (cytosol)
   Genes: AMCSP20_RS05840 and unknown gene
   MetaNetX MNXR47557

44. 10-methyl-3-oxo-dodecanoyl-ACPNADP+ oxidoreductase (3OAR10M12), EC 1.1.1.100
   10-methyl-3-oxo-dodecanoyl-ACP + H+ + NADPH ⇌ 10-methyl-3-hydroxy-dodecanoyl-ACP + NADP+  (cytosol)
   Genes: AMCSP20_RS05860
   MetaNetX MNXR27646

45. 10-methyl-3-hydroxy-dodecanoyl-ACP hydro-lyase (3HAD10M12), EC 4.2.1.59
   10-methyl-3-hydroxy-dodecanoyl-ACP → 10-methyl-trans-dodec-2-enoyl-ACP + H2O  (cytosol)
   MetaNetX MNXR27647

46. 10mtddec2eACP[c][e]:nad[c]P+ oxidoreductase (A-specific) (EAR10M12), EC 1.3.1.10
   10-methyl-trans-dodec-2-enoyl-ACP + H+ + NADPH → 10-methyl-dodecanoyl-ACP + NADP+  (cytosol)
   MetaNetX MNXR27648

47. 10-methyl-dodecanoyl-ACPmalonyl-[acyl-carrier-protein] C-acyltransferase (decarboxylating) (3OAS10M12), EC 2.3.1.41
   10-methyl-dodecanoyl-ACP + H+ + Malonyl-[acyl-carrier protein] → 12-methyl-3-oxo-tetra-decanoyl-ACP + acyl carrier protein + CO2  (cytosol)
   Genes: unknown gene and AMCSP20_RS05840
   MetaNetX MNXR47558

48. 12-methyl-3-oxo-tetra-decanoyl-ACPNADP+ oxidoreductase (3OAR12M14), EC 1.1.1.100
   12-methyl-3-oxo-tetra-decanoyl-ACP + H+ + NADPH ⇌ 12-methyl-3-hydroxy-tetra-decanoyl-ACP + NADP+  (cytosol)
   Genes: AMCSP20_RS05860
   MetaNetX MNXR27650

49. 12-methyl-3-hydroxy-tetra-decanoyl-ACP hydro-lyase (3HAD12M14), EC 4.2.1.59
   12-methyl-3-hydroxy-tetra-decanoyl-ACP → 12-methyl-trans-tetra-dec-2-enoyl-ACP + H2O  (cytosol)
   MetaNetX MNXR27651

50. 12mtmrs2eACP[c][e]:nad[c]P+ oxidoreductase (A-specific) (EAR12M14), EC 1.3.1.10
   12-methyl-trans-tetra-dec-2-enoyl-ACP + H+ + NADPH → 12-methyl-tetra-decanoyl-ACP + NADP+  (cytosol)
   MetaNetX MNXR27652

51. 12-methyl-tetra-decanoyl-ACPmalonyl-[acyl-carrier-protein] C-acyltransferase (decarboxylating) (3OAS12M14), EC 2.3.1.41
   12-methyl-tetra-decanoyl-ACP + H+ + Malonyl-[acyl-carrier protein] → 14-methyl-3-oxo-hexa-decanoyl-ACP + acyl carrier protein + CO2  (cytosol)
   Genes: AMCSP20_RS05840 and unknown gene
   MetaNetX MNXR47559

52. 14-methyl-3-oxo-hexa-decanoyl-ACPNADP+ oxidoreductase (3OAR14M16), EC 1.1.1.100
   14-methyl-3-oxo-hexa-decanoyl-ACP + H+ + NADPH ⇌ 14-methyl-3-hydroxy-hexa-decanoyl-ACP + NADP+  (cytosol)
   Genes: AMCSP20_RS05860
   MetaNetX MNXR27654

53. 14-methyl-3-hydroxy-hexa-decanoyl-ACP hydro-lyase (3HAD14M16), EC 4.2.1.59
   14-methyl-3-hydroxy-hexa-decanoyl-ACP → 14-methyl-trans-hexa-dec-2-enoyl-ACP + H2O  (cytosol)
   MetaNetX MNXR27655

54. 14mtpalm2eACP[c][e]:nad[c]P+ oxidoreductase (A-specific) (EAR14M16), EC 1.3.1.10
   14-methyl-trans-hexa-dec-2-enoyl-ACP + H+ + NADPH → 14-methyl-hexa-decanoyl-ACP + NADP+  (cytosol)
   MetaNetX MNXR27656

55. 4-methyl-pentanoyl-ACPmalonyl-[acyl-carrier-protein] C-acyltransferase (decarboxylating) (3OAS4M5), EC 2.3.1.41
   4-methyl-pentanoyl-ACP + H+ + Malonyl-[acyl-carrier protein] → 6-methyl-3-oxo-heptanoyl-ACP + acyl carrier protein + CO2  (cytosol)
   Genes: AMCSP20_RS05840 and unknown gene
   MetaNetX MNXR47569

56. 6-methyl-3-oxo-heptanoyl-ACPNADP+ oxidoreductase (3OAR6M7), EC 1.1.1.100
   6-methyl-3-oxo-heptanoyl-ACP + H+ + NADPH ⇌ 6-methyl-3-hydroxy-heptanoyl-ACP + NADP+  (cytosol)
   Genes: AMCSP20_RS05860
   MetaNetX MNXR27688

57. 6-methyl-heptanoyl-ACPmalonyl-[acyl-carrier-protein] C-acyltransferase (decarboxylating) (3OAS6M7), EC 2.3.1.41
   6-methyl-heptanoyl-ACP + H+ + Malonyl-[acyl-carrier protein] → 8-methyl-3-oxo-nonanoyl-ACP + acyl carrier protein + CO2  (cytosol)
   Genes: unknown gene and AMCSP20_RS05840
   MetaNetX MNXR47570

58. 8-methyl-3-oxo-nonanoyl-ACPNADP+ oxidoreductase (3OAR8M9), EC 1.1.1.100
   8-methyl-3-oxo-nonanoyl-ACP + H+ + NADPH ⇌ 8-methyl-3-hydroxy-nonanoyl-ACP + NADP+  (cytosol)
   Genes: AMCSP20_RS05860
   MetaNetX MNXR27692

59. 8-methyl-nonanoyl-ACPmalonyl-[acyl-carrier-protein] C-acyltransferase (decarboxylating) (3OAS8M9), EC 2.3.1.41
   8-methyl-nonanoyl-ACP + H+ + Malonyl-[acyl-carrier protein] → 10-methyl-3-oxo-undecanoyl-ACP + acyl carrier protein + CO2  (cytosol)
   Genes: unknown gene and AMCSP20_RS05840
   MetaNetX MNXR47571

60. 10-methyl-3-oxo-undecanoyl-ACPNADP+ oxidoreductase (3OAR10M11), EC 1.1.1.100
   10-methyl-3-oxo-undecanoyl-ACP + H+ + NADPH ⇌ 10-methyl-3-hydroxy-undecanoyl-ACP + NADP+  (cytosol)
   Genes: AMCSP20_RS05860
   MetaNetX MNXR27696

61. beta-ketoacyl-ACP synthase (KAS14), EC 2.3.1.41
   Acetyl-ACP + H+ + Malonyl-[acyl-carrier protein] → acyl carrier protein + Acetoacetyl-ACP + CO2  (cytosol)
   Genes: AMCSP20_RS05840 and unknown gene
   MetaNetX MNXR83172

62. 3-oxoacyl-[acyl-carrier-protein] reductase (n-C4:0) (3OAR40), EC 1.1.1.100
   Acetoacetyl-ACP + H+ + NADPH ⇌ (3R)-3-Hydroxyacyl-[acyl-carrier protein] + NADP+  (cytosol)
   Genes: AMCSP20_RS05860
   MetaNetX MNXR74285

63. 3-hydroxyacyl-[acyl-carrier-protein] dehydratase (n-C4:0) (3HAD40), EC 4.2.1.59
   (3R)-3-Hydroxyacyl-[acyl-carrier protein] → But-2-enoyl-[acyl-carrier protein] + H2O  (cytosol)
   MetaNetX MNXR71008

64. enoyl-[acyl-carrier-protein] reductase (NADH) (n-C4:0) (EAR40x), EC 1.3.1.9
   But-2-enoyl-[acyl-carrier protein] + H+ + NADH → Butyryl-ACP (n-C4:0ACP) + NAD+  (cytosol)

65. 3-oxoacyl-[acyl-carrier-protein] synthase (n-C6:0) (3OAS60), EC 2.3.1.41
   Butyryl-ACP (n-C4:0ACP) + H+ + Malonyl-[acyl-carrier protein] → 3-Oxohexanoyl-[acyl-carrier protein] + acyl carrier protein + CO2  (cytosol)
   Genes: unknown gene and AMCSP20_RS05840
   MetaNetX MNXR81385

66. 3-oxoacyl-[acyl-carrier-protein] reductase (n-C6:0) (3OAR60), EC 1.1.1.100
   3-Oxohexanoyl-[acyl-carrier protein] + H+ + NADPH ⇌ (R)-3-Hydroxyhexanoyl-[acyl-carrier protein] + NADP+  (cytosol)
   Genes: AMCSP20_RS05860
   MetaNetX MNXR68190

67. 3-hydroxyacyl-[acyl-carrier-protein] dehydratase (n-C6:0) (3HAD60), EC 4.2.1.59
   (R)-3-Hydroxyhexanoyl-[acyl-carrier protein] → H2O + trans-Hex-2-enoyl-[acyl-carrier protein]  (cytosol)
   MetaNetX MNXR68177

68. enoyl-[acyl-carrier-protein] reductase (NADH) (n-C6:0) (EAR60x), EC 1.3.1.9
   H+ + NADH + trans-Hex-2-enoyl-[acyl-carrier protein] → Hexanoyl-ACP (n-C6:0ACP) + NAD+  (cytosol)
   MetaNetX MNXR68780

69. 3-oxoacyl-[acyl-carrier-protein] synthase (n-C8:0) (3OAS80), EC 2.3.1.41
   H+ + Hexanoyl-ACP (n-C6:0ACP) + Malonyl-[acyl-carrier protein] → 3-Oxooctanoyl-[acyl-carrier protein] + acyl carrier protein + CO2  (cytosol)
   Genes: unknown gene and AMCSP20_RS05840
   MetaNetX MNXR81386

70. 3-oxoacyl-[acyl-carrier-protein] reductase (n-C8:0) (3OAR80), EC 1.1.1.100
   3-Oxooctanoyl-[acyl-carrier protein] + H+ + NADPH ⇌ (R)-3-Hydroxyoctanoyl-[acyl-carrier protein] + NADP+  (cytosol)
   Genes: AMCSP20_RS05860
   MetaNetX MNXR68191

71. 3-hydroxyacyl-[acyl-carrier-protein] dehydratase (n-C8:0) (3HAD80), EC 4.2.1.59
   (R)-3-Hydroxyoctanoyl-[acyl-carrier protein] → H2O + trans-Oct-2-enoyl-[acyl-carrier protein]  (cytosol)
   MetaNetX MNXR68178

72. enoyl-[acyl-carrier-protein] reductase (NADH) (n-C8:0) (EAR80x), EC 1.3.1.9
   H+ + NADH + trans-Oct-2-enoyl-[acyl-carrier protein] → NAD+ + Octanoyl-ACP (n-C8:0ACP)  (cytosol)
   MetaNetX MNXR68782

73. 3-oxoacyl-[acyl-carrier-protein] synthase (n-C10:0) (3OAS100), EC 2.3.1.41
   H+ + Malonyl-[acyl-carrier protein] + Octanoyl-ACP (n-C8:0ACP) → 3-Oxodecanoyl-[acyl-carrier protein] + acyl carrier protein + CO2  (cytosol)
   Genes: AMCSP20_RS05840 and unknown gene
   MetaNetX MNXR81380

74. 3-oxoacyl-[acyl-carrier-protein] reductase (n-C10:0) (3OAR100), EC 1.1.1.100
   3-Oxodecanoyl-[acyl-carrier protein] + H+ + NADPH ⇌ (R)-3-Hydroxydecanoyl-[acyl-carrier protein] + NADP+  (cytosol)
   Genes: AMCSP20_RS05860
   MetaNetX MNXR68183

75. 3-hydroxyacyl-[acyl-carrier-protein] dehydratase (n-C10:0) (3HAD100), EC 4.2.1.59
   (R)-3-Hydroxydecanoyl-[acyl-carrier protein] → H2O + trans-Dec-2-enoyl-[acyl-carrier protein]  (cytosol)
   MetaNetX MNXR68167

76. enoyl-[acyl-carrier-protein] reductase (NADH) (n-C10:0) (EAR100x), EC 1.3.1.9
   H+ + NADH + trans-Dec-2-enoyl-[acyl-carrier protein] → Decanoyl-ACP (n-C10:0ACP) + NAD+  (cytosol)
   MetaNetX MNXR68768

77. 3-oxoacyl-[acyl-carrier-protein] synthase (n-C12:0) (3OAS120), EC 2.3.1.41
   Decanoyl-ACP (n-C10:0ACP) + H+ + Malonyl-[acyl-carrier protein] → 3-Oxododecanoyl-[acyl-carrier protein] + acyl carrier protein + CO2  (cytosol)
   Genes: unknown gene and AMCSP20_RS05840
   MetaNetX MNXR81381

78. 3-oxoacyl-[acyl-carrier-protein] reductase (n-C12:0) (3OAR120), EC 1.1.1.100
   3-Oxododecanoyl-[acyl-carrier protein] + H+ + NADPH ⇌ (R)-3-Hydroxydodecanoyl-[acyl-carrier protein] + NADP+  (cytosol)
   Genes: AMCSP20_RS05860
   MetaNetX MNXR68184

79. 3-hydroxyacyl-[acyl-carrier-protein] dehydratase (n-C12:0) (3HAD120), EC 4.2.1.59
   (R)-3-Hydroxydodecanoyl-[acyl-carrier protein] → H2O + trans-Dodec-2-enoyl-[acyl-carrier protein]  (cytosol)
   MetaNetX MNXR68168

80. enoyl-[acyl-carrier-protein] reductase (NADH) (n-C12:0) (EAR120x), EC 1.3.1.9
   H+ + NADH + trans-Dodec-2-enoyl-[acyl-carrier protein] → Dodecanoyl-ACP (n-C12:0ACP) + NAD+  (cytosol)
   MetaNetX MNXR68770

81. 3-oxoacyl-[acyl-carrier-protein] synthase (n-C14:0) (3OAS140), EC 2.3.1.41
   Dodecanoyl-ACP (n-C12:0ACP) + H+ + Malonyl-[acyl-carrier protein] → 3-Oxotetradecanoyl-[acyl-carrier protein] + acyl carrier protein + CO2  (cytosol)
   Genes: AMCSP20_RS05840 and unknown gene
   MetaNetX MNXR81382

82. 3-oxoacyl-[acyl-carrier-protein] reductase (n-C14:0) (3OAR140), EC 1.1.1.100
   3-Oxotetradecanoyl-[acyl-carrier protein] + H+ + NADPH ⇌ (R)-3-Hydroxytetradecanoyl-[acyl-carrier protein] + NADP+  (cytosol)
   Genes: AMCSP20_RS05860
   MetaNetX MNXR68185

83. 3-hydroxyacyl-[acyl-carrier-protein] dehydratase (n-C14:0) (3HAD140), EC 4.2.1.59
   (R)-3-Hydroxytetradecanoyl-[acyl-carrier protein] → H2O + trans-Tetradec-2-enoyl-[acyl-carrier protein]  (cytosol)
   MetaNetX MNXR68170

84. enoyl-[acyl-carrier-protein] reductase (NADH) (n-C14:0) (EAR140x), EC 1.3.1.9
   H+ + NADH + trans-Tetradec-2-enoyl-[acyl-carrier protein] → Myristoyl-ACP (n-C14:0ACP) + NAD+  (cytosol)
   MetaNetX MNXR68773

85. 3-oxoacyl-[acyl-carrier-protein] synthase (n-C16:0) (3OAS160), EC 2.3.1.41
   H+ + Malonyl-[acyl-carrier protein] + Myristoyl-ACP (n-C14:0ACP) → 3-Oxohexadecanoyl-[acyl-carrier protein] + acyl carrier protein + CO2  (cytosol)
   Genes: AMCSP20_RS05840 and unknown gene
   MetaNetX MNXR81383

86. 3-oxoacyl-[acyl-carrier-protein] reductase (n-C16:0) (3OAR160), EC 1.1.1.100
   3-Oxohexadecanoyl-[acyl-carrier protein] + H+ + NADPH ⇌ R-3-hydroxypalmitoyl-[acyl-carrier protein] + NADP+  (cytosol)
   Genes: AMCSP20_RS05860
   MetaNetX MNXR68186

87. 3-hydroxyacyl-[acyl-carrier-protein] dehydratase (n-C16:0) (3HAD160), EC 4.2.1.59
   R-3-hydroxypalmitoyl-[acyl-carrier protein] → H2O + trans-Hexadec-2-enoyl-[acyl-carrier protein]  (cytosol)
   MetaNetX MNXR68172

88. enoyl-[acyl-carrier-protein] reductase (NADH) (n-C16:0) (EAR160x), EC 1.3.1.9
   H+ + NADH + trans-Hexadec-2-enoyl-[acyl-carrier protein] → NAD+ + Palmitoyl-ACP (n-C16:0ACP)  (cytosol)
   MetaNetX MNXR74372

89. 3-oxoacyl-[acyl-carrier-protein] synthase (n-C18:0) (3OAS180), EC 2.3.1.41
   H+ + Malonyl-[acyl-carrier protein] + Palmitoyl-ACP (n-C16:0ACP) → 3-Oxooctadecanoyl-[acyl-carrier protein] + acyl carrier protein + CO2  (cytosol)
   Genes: AMCSP20_RS05840 and unknown gene
   MetaNetX MNXR79893

90. 3-oxoacyl-[acyl-carrier-protein] reductase (n-C18:0) (3OAR180), EC 1.1.1.100
   3-Oxooctadecanoyl-[acyl-carrier protein] + H+ + NADPH ⇌ (R)-3-Hydroxyoctadecanoyl-[acyl-carrier protein] + NADP+  (cytosol)
   Genes: AMCSP20_RS05860
   MetaNetX MNXR27735

91. 3-hydroxyacyl-[acyl-carrier-protein] dehydratase (n-C18:0) (3HAD180), EC 4.2.1.59
   (R)-3-Hydroxyoctadecanoyl-[acyl-carrier protein] → H2O + trans-octadec-2-enoyl-[acyl-carrier protein]  (cytosol)
   MetaNetX MNXR27736

92. enoyl-[acyl-carrier-protein] reductase (NADH) (n-C18:0) (EAR180x), EC 1.3.1.9
   H+ + NADH + trans-octadec-2-enoyl-[acyl-carrier protein] → NAD+ + Octadecanoyl-ACP (n-C18:0ACP)  (cytosol)
   MetaNetX MNXR27738

Genes: AMCSP20_RS05860, AMCSP20_RS05840